One subsystem of AGORA 1.03 Finegoldia magna ATCC 29328, a genome-scale metabolic model of Finegoldia magna ATCC 29328: 43 reactions and 14 genes.

reaction | equation | compartment | EC | gene rule | PMID
R07384 | CMP + 2 H+ + Plasmenylethanolamine <=> 1-Alkenyl-2-acylglycerol + CDP-ethanolamine(1-) | cytosol | - | g.927.peg.1760 | -
CDP-glycerol polyglycerophosphate glycerophosphotransferase | N-Acetyl-beta-D-mannosaminyl-1,4-N-acetyl-D- glucosaminyldiphosphoundecaprenol + 45 CDPglycerol <=> 45 CMP + 45 H+ + Prenol-45n teichoic acid | cytosol | - | unknown gene | -
D-alanine-polyphosphoribitol ligase | 45 D-alanine + 45 ATP + Prenol-45n teichoic acid => 45 AMP + 45 H2O + 45 Diphosphate + Prenol-45n teichoic acid-alanine substituted | cytosol | - | unknown gene | -
Teichoic acid D-alanine substituted export | Peptidoglycan polymer (n-1 subunits) + Prenol-45n teichoic acid-alanine substituted <=> glycerol teichoic acid (n=45), linked, D-ala substituted + Undecaprenyl phosphate | cytosol | - | unknown gene | -
UDP-N-acetylglucosamine:undecaprenylphosphate N-acetylglucosamine -1-phosphate transferase | UDP-N-acetyl-alpha-D-glucosamine(2-) + Undecaprenyl phosphate => UMP + Undecaprenyl diphospho N-acetyl-glucosamine | cytosol | - | unknown gene | -
Minor teichoic acid synthesis (n=30) | H2O + 30 UDP-N-acetyl-D-galactosamine(2-) + 30 UDPglucose <=> minor teichoic acid (acetylgalactosamine glucose phosphate, n=30) + 30 UDP + 30 UMP | cytosol | - | unknown gene | -
phospho-N-acetylmuramoyl-pentapeptide-transferase (gamma-glutamate) | UDP-N-acetylmuramoyl-L-alanyl-gamma-D-glutamyl-L-lysyl-D-alanyl-D-alanine + Undecaprenyl phosphate => Undecaprenyl-diphospho-N-acetylmuramoyl-L-alanyl-gamma-D-glutamyl-L-lysyl-D-alanyl-D-alanine + UMP | cytosol | 2.7.8.13 | g.927.peg.1760 | -
UDP-N-acetylglucosamine-N-acetylmuramyl-(pentapeptide)pyrophosphoryl-undecaprenol N-acetylglucosamine transferase | Undecaprenyl-diphospho-N-acetylmuramoyl-L-alanyl-gamma-D-glutamyl-L-lysyl-D-alanyl-D-alanine + UDP-N-acetyl-alpha-D-glucosamine(2-) => H+ + Undecaprenyl-diphospho-N-acetylmuramoyl-(N-acetylglucosamine)-L-alanyl-gamma-D-glutamyl-L-lysyl-D-alanyl-D-alanine + UDP | cytosol | 2.4.1.227 | g.927.peg.1718 | -
phospho-N-acetylmuramoyl-pentapeptide-transferase (meso-2,6-diaminopimelate) | Undecaprenyl phosphate + UDP-N-acetylmuramoyl-L-alanyl-D-glutamyl-meso-2,6-diaminopimeloyl-D-alanyl-D-alanine => Undecaprenyl-diphospho-N-acetylmuramoyl-L-alanyl-D-glutamyl-meso-2,6-diaminopimeloyl-D-alanyl-D-alanine + UMP | cytosol | 2.7.8.13 | g.927.peg.1760 | -
UDP-N-acetylglucosamine-N-acetylmuramyl-(pentapeptide)pyrophosphoryl-undecaprenol N-acetylglucosamine transferase | UDP-N-acetyl-alpha-D-glucosamine(2-) + Undecaprenyl-diphospho-N-acetylmuramoyl-L-alanyl-D-glutamyl-meso-2,6-diaminopimeloyl-D-alanyl-D-alanine => H+ + Undecaprenyl-diphospho-N-acetylmuramoyl-(N-acetylglucosamine)-L-ala-D-glu-meso-2,6-diaminopimeloyl-D-ala-D-ala + UDP | cytosol | 2.4.1.227 | g.927.peg.1718 | -
Peptidoglycan subunit synthesis | Peptidoglycan polymer (n-1 subunits) + H+ + Undecaprenyl-diphospho-N-acetylmuramoyl-(N-acetylglucosamine)-L-ala-D-glu-meso-2,6-diaminopimeloyl-D-ala-D-ala => Peptidoglycan polymer (n subunits) + CO2 + Undecaprenyl diphosphate | cytosol | - | g.927.peg.690 or g.927.peg.356 | -
undecaprenyl-diphosphatase | H2O + Undecaprenyl diphosphate => H+ + phosphate + Undecaprenyl phosphate | cytosol | - | g.927.peg.1304 | -
Teichoic acid glucose substituted export | Peptidoglycan polymer (n-1 subunits) + Prenol-45n teichoic acid-glucose substituted <=> glycerol teichoic acid (n=45), linked, glucose substituted + Undecaprenyl phosphate | cytosol | - | unknown gene | -
Teichoic acid unsubstituted export | Peptidoglycan polymer (n-1 subunits) + Prenol-45n teichoic acid <=> glycerol teichoic acid (n=45), linked, unsubstituted + Undecaprenyl phosphate | cytosol | - | unknown gene | -
Polyglycerol-phosphate alpha-glucosyltransferase | Prenol-45n teichoic acid + 45 UDPglucose <=> 45 H+ + Prenol-45n teichoic acid-glucose substituted + 45 UDP | cytosol | - | unknown gene | -
Ethanolamine ammonia-lyase | Ethanolamine => acetaldehyde + Ammonium | cytosol | 4.3.1.7 | g.927.peg.553 | -
glucosamine-1-phosphate N-acetyltransferase | Acetyl-CoA + D-Glucosamine 1-phosphate => N-Acetyl-D-glucosamine 1-phosphate + CoA + H+ | cytosol | 2.3.1.157, 2.3.1.4 | 334413.6.peg.681 | -
Hexadecanoyl(palmitoyl)-glycerol-3-phosphate O-acyltransferase | Glycerol 3-phosphate + fa6coa,Iso-C16:0 CoA Isohexadecanoyl-CoA <=> 1-hexadecanoyl-sn-glycerol 3-phosphate + CoA | cytosol | - | g.927.peg.582 and g.927.peg.791 | -
isoheptadecanoyl-UDP-glucosyltransferase (monoglucosyl) | 1,2-Diisoheptadecanoyl-sn-glycerol + UDPglucose <=> H+ + Monoglucosyl-1,2 diisoheptadecanoylglycerol + UDP | cytosol | - | unknown gene | -
isoheptadecanoyl-UDP-glucosyltransferase (diglucosyl) | Monoglucosyl-1,2 diisoheptadecanoylglycerol + UDPglucose <=> Diglucosyl-1,2 diisoheptadecanoylglycerol + H+ + UDP | cytosol | - | unknown gene | -
isoheptadecanoyl-lipoteichoic acid synthesis (n=24), linked, unsubstituted | 24 CDPglycerol + Diglucosyl-1,2 diisoheptadecanoylglycerol <=> 24 CMP + 24 H+ + Isoheptadecanoyllipoteichoic acid (n=24), linked, unsubstituted | cytosol | - | unknown gene | -
Isoheptadecanoyl-lipoteichoic acid synthesis n=24 linked glucose substituted | Isoheptadecanoyllipoteichoic acid (n=24), linked, unsubstituted + 24 UDPglucose <=> 24 H+ + Isoheptadecanoyllipoteichoic acid (n=24), linked, glucose substituted + 24 UDP | cytosol | - | unknown gene | -
Isoheptadecanoyl-lipoteichoic acid synthesis n=24 unlinked D-alanine substituted | 24 D-alanine + 24 ATP + Isoheptadecanoyllipoteichoic acid (n=24), linked, unsubstituted => 24 AMP + 24 H2O + Isoheptadecanoyllipoteichoic acid (n=24), linked, D-alanine substituted + 24 Diphosphate | cytosol | - | unknown gene | -
isoheptadecanoyl-lipoteichoic acid synthesis (n=24), linked, N-acetylglucosamine substituted | Isoheptadecanoyllipoteichoic acid (n=24), linked, unsubstituted + 24 UDP-N-acetyl-alpha-D-glucosamine(2-) <=> 24 H+ + Isoheptadecanoyllipoteichoic acid (n=24), linked, N-acetyl-D-glucosamine + 24 UDP | cytosol | - | unknown gene | -
phosphoglucosamine mutase | D-Glucosamine 1-phosphate <=> D-Glucosamine 6-phosphate | cytosol | 5.4.2.10 | 334413.6.peg.1426 | -
Stearoyl-glycerol-3-phosphate O-acyltransferase | Glycerol 3-phosphate + Stearoyl-CoA (n-C18:0CoA) => 1-octadecanoyl-sn-glycerol 3-phosphate + CoA | cytosol | - | g.927.peg.791 and g.927.peg.582 | -
Stearoyl-UDP-glucosyltransferase monoglucosyl | 1,2-Diacyl-sn-glycerol (dioctadecanoyl, n-C18:0) + UDPglucose => H+ + Monoglucosyl-1,2 distearoylglycerol + UDP | cytosol | - | unknown gene | -
Stearoyl-UDP-glucosyltransferase diglucosyl | Monoglucosyl-1,2 distearoylglycerol + UDPglucose => Diglucosyl-1,2 distearoylglycerol + H+ + UDP | cytosol | - | unknown gene | -
stearoyl-lipoteichoic acid synthesis (n=24), linked, unsubstituted | 24 CDPglycerol + Diglucosyl-1,2 distearoylglycerol <=> 24 CMP + 24 H+ + Stearoyllipoteichoic acid (n=24), linked, unsubstituted | cytosol | - | unknown gene | -
Stearoyl-lipoteichoic acsd synthesis n=24 linked glucose substituted | Stearoyllipoteichoic acid (n=24), linked, unsubstituted + 24 UDPglucose <=> 24 H+ + Stearoyllipoteichoic acid (n=24), linked, glucose substituted + 24 UDP | cytosol | - | unknown gene | -
Stearoyl-lipoteichoic acid synthesis n=24 unlinked D-alanine substituted | 24 D-alanine + 24 ATP + Stearoyllipoteichoic acid (n=24), linked, unsubstituted => 24 AMP + 24 H2O + 24 Diphosphate + Stearoyllipoteichoic acid (n=24), linked, D-alanine substituted | cytosol | - | unknown gene | -
stearoyl-lipoteichoic acid synthesis (n=24), linked, N-acetylglucosamine substituted | Stearoyllipoteichoic acid (n=24), linked, unsubstituted + 24 UDP-N-acetyl-alpha-D-glucosamine(2-) <=> 24 H+ + Stearoyllipoteichoic acid (n=24), linked, N-acetyl-D-glucosamine + 24 UDP | cytosol | - | unknown gene | -
Tetradecanoyl-CoA(myristoyl)-glycerol-3-phosphate O-acyltransferase | Glycerol 3-phosphate + Tetradecanoyl-CoA (n-C14:0CoA) <=> 1-tetradecanoyl-sn-glycerol 3-phosphate + CoA | cytosol | - | g.927.peg.582 and g.927.peg.791 | -
anteisoheptadecanoyl-lipoteichoic acid synthesis (n=24), linked, unsubstituted | 24 CDPglycerol + Diglucosyl-1,2 dianteisoheptadecanoylglycerol <=> Anteisoheptadecanoyllipoteichoic acid (n=24), linked, unsubstituted + 24 CMP + 24 H+ | cytosol | - | unknown gene | -
Anteisoheptadecanoyl-lipoteichoic acid synthesis n=24 linked glucose substituted | Anteisoheptadecanoyllipoteichoic acid (n=24), linked, unsubstituted + 24 UDPglucose <=> Anteisoheptadecanoyllipoteichoic acid (n=24), linked, glucose substituted + 24 H+ + 24 UDP | cytosol | - | unknown gene | -
Anteisoheptadecanoyl-lipoteichoic acid synthesis n=24 unlinked D-alanine substituted | Anteisoheptadecanoyllipoteichoic acid (n=24), linked, unsubstituted + 24 D-alanine + 24 ATP => Anteisoheptadecanoyllipoteichoic acid (n=24), linked, D-alanine substituted + 24 AMP + 24 H2O + 24 Diphosphate | cytosol | - | unknown gene | -
anteisoheptadecanoyl-lipoteichoic acid synthesis (n=24), linked, N-acetylglucosamine substituted | Anteisoheptadecanoyllipoteichoic acid (n=24), linked, unsubstituted + 24 UDP-N-acetyl-alpha-D-glucosamine(2-) <=> Anteisoheptadecanoyllipoteichoic acid (n=24), linked, N-acetyl-D-glucosamine + 24 H+ + 24 UDP | cytosol | - | unknown gene | -
UDP-N-acetylenolpyruvoylglucosamine reductase | H+ + NADPH + UDP-N-acetyl-3-O-(1-carboxyvinyl)-D-glucosamine => NADP+ + UDP-N-acetylmuramate | cytosol | 1.3.1.98 | g.927.peg.383 | -
UDP-N-acetylmuramoyl-L-alanine synthetase | L-alanine + ATP + UDP-N-acetylmuramate => ADP + H+ + phosphate + UDP-N-acetylmuramoyl-L-alanine | cytosol | 6.3.2.8 | g.927.peg.1186 | -
UDP-N-acetylmuramoyl-L-alanyl-D-glutamate synthetase | ATP + D-Glutamate + UDP-N-acetylmuramoyl-L-alanine => ADP + H+ + phosphate + UDP-N-acetylmuramoyl-L-alanyl-D-glutamate | cytosol | 6.3.2.9 | g.927.peg.1056 | -
UDP-N-acetylmuramoyl-L-alanyl-D-glutamyl-meso-2,6-diaminopimelate synthetase | meso-2,6-Diaminoheptanedioate + ATP + UDP-N-acetylmuramoyl-L-alanyl-D-glutamate => ADP + H+ + phosphate + UDP-N-acetylmuramoyl-L-alanyl-D-gamma-glutamyl-meso-2,6-diaminopimelate | cytosol | 6.3.2.13 | unknown gene | -
UDP-N-acetylmuramoyl-L-alanyl-D-glutamyl-meso-2,6-diaminopimeloyl-D-alanyl-D-alanine synthetase | D-Alanyl-D-alanine + ATP + UDP-N-acetylmuramoyl-L-alanyl-D-gamma-glutamyl-meso-2,6-diaminopimelate => ADP + H+ + phosphate + UDP-N-acetylmuramoyl-L-alanyl-D-glutamyl-meso-2,6-diaminopimeloyl-D-alanyl-D-alanine | cytosol | 6.3.2.10 | unknown gene | -
Undecaprenyl diphosphate synthase | Farnesyl diphosphate + 8 Isopentenyl diphosphate => 8 Diphosphate + Undecaprenyl diphosphate | cytosol | 2.5.1, 2.5.1.31, 2.5.1. | g.927.peg.1806 | -

Genes: g.927.peg.1760, g.927.peg.553, 334413.6.peg.681, g.927.peg.582, g.927.peg.791, g.927.peg.690, g.927.peg.356, 334413.6.peg.1426, g.927.peg.1718, g.927.peg.1056, g.927.peg.1186, g.927.peg.383, g.927.peg.1304, g.927.peg.1806

Subsystem: Cell wall biosynthesis